# Nucleotide metabolism - Stutzerimonas stutzeri A1501
KEGG pathway psa01232
Organism: Stutzerimonas stutzeri A1501 (Prokaryotes > Bacteria > other Gammaproteobacteria > Stutzerimonas)
The steps and any description are KEGG's general ones. This genome's genes are matched to them by orthology.
Class: Pathway map

Deoxyribonucleotide biosynthesis, ADP/GDP/CDP/UDP => dATP/dGTP/dCTP/dUTP (module M00053, complete in this genome)
(1) ADP => dADP. dADP + Thioredoxin disulfide + H2O <=> Thioredoxin + ADP (R02017, EC 1.17.4.1). Catalysed by ribonucleoside-diphosphate reductase alpha chain: PST_0109, nrdA (PST_1637); ribonucleoside-diphosphate reductase beta chain: nrdB (PST_1636).
(2) dADP <=> dATP. ATP + dADP <=> ADP + dATP (R01137, EC 2.7.4.6). Catalysed by nucleoside-diphosphate kinase: ndk (PST_3035).
(3) New starting compound: GDP => dGDP. dGDP + Thioredoxin disulfide + H2O <=> GDP + Thioredoxin (R02019, EC 1.17.4.1). Catalysed by ribonucleoside-diphosphate reductase alpha chain: PST_0109, nrdA; ribonucleoside-diphosphate reductase beta chain: nrdB.
(4) dGDP <=> dGTP. ATP + dGDP <=> ADP + dGTP (R01857, EC 2.7.4.6). Catalysed by nucleoside-diphosphate kinase: ndk.
(5) New starting compound: CDP => dCDP. dCDP + Thioredoxin disulfide + H2O <=> Thioredoxin + CDP (R02024, EC 1.17.4.1). Catalysed by ribonucleoside-diphosphate reductase alpha chain: PST_0109, nrdA; ribonucleoside-diphosphate reductase beta chain: nrdB.
(6) dCDP <=> dCTP. ATP + dCDP <=> ADP + dCTP (R02326, EC 2.7.4.6). Catalysed by nucleoside-diphosphate kinase: ndk.
(7) New starting compound: UDP <=> dUDP. dUDP + Thioredoxin disulfide + H2O <=> Thioredoxin + UDP (R02018, EC 1.17.4.1). Catalysed by ribonucleoside-diphosphate reductase alpha chain: PST_0109, nrdA; ribonucleoside-diphosphate reductase beta chain: nrdB.
(8) dUDP <=> dUTP. ATP + dUDP <=> ADP + dUTP (R02331, EC 2.7.4.6). Catalysed by nucleoside-diphosphate kinase: ndk.

Pyrimidine deoxyribonucleotide biosynthesis, UDP => dTTP (module M00938, complete in this genome)
(1) UDP <=> dUDP. Reaction R02018 (PST_0109, nrdA, nrdB), as in step 7 of module M00053.
(2) dUDP <=> dUTP. Reaction R02331 (ndk), as in step 8 of module M00053.
(3) dUTP => dUMP. dUTP + H2O <=> dUMP + Diphosphate (R02100, EC 3.6.1.23). Catalysed by dUTP diphosphatase: dut (PST_0471).
(4) dUMP => dTMP. dUMP + 5,10-Methylenetetrahydrofolate <=> Dihydrofolate + dTMP (R02101, EC 2.1.1.45). Catalysed by thymidylate synthase: thyA (PST_0414).
(5) dTMP => dTDP. ATP + dTMP <=> ADP + dTDP (R02094, EC 2.7.4.9). Catalysed by dTMP kinase: tmk (PST_2617).
(6) dTDP <=> dTTP. ATP + dTDP <=> ADP + dTTP (R02093, EC 2.7.4.6). Catalysed by nucleoside-diphosphate kinase: ndk.

Guanine ribonucleotide biosynthesis, IMP => GDP,GTP (module M00050, complete in this genome)
(1) IMP => Xanthosine 5'-phosphate. IMP + NAD+ + H2O <=> Xanthosine 5'-phosphate + NADH + H+ (R01130, EC 1.1.1.205). Catalysed by IMP dehydrogenase: guaB (PST_3008).
(2) Xanthosine 5'-phosphate => GMP. ATP + Xanthosine 5'-phosphate + Ammonia <=> AMP + Diphosphate + GMP (R01230, EC 6.3.5.2). Catalysed by GMP synthase (glutamine-hydrolysing): guaA (PST_3007). Alternatively: ATP + Xanthosine 5'-phosphate + L-Glutamine + H2O <=> AMP + Diphosphate + GMP + L-Glutamate (R01231, EC 6.3.5.2). Catalysed by GMP synthase (glutamine-hydrolysing): guaA.
(3) GMP <=> GDP. ATP + GMP <=> ADP + GDP (R00332, EC 2.7.4.8). Catalysed by guanylate kinase: gmk (PST_0461).
(4) GDP <=> GTP. ATP + GDP <=> ADP + GTP (R00330, EC 2.7.4.6). Catalysed by nucleoside-diphosphate kinase: ndk.

Pyrimidine ribonucleotide biosynthesis, UMP => UDP/UTP,CDP/CTP (module M00052, complete in this genome)
(1) UMP <=> UDP. ATP + UMP <=> ADP + UDP (R00158, EC 2.7.4.22). Catalysed by uridylate kinase: pyrH (PST_1539).
(2) UDP <=> UTP. ATP + UDP <=> ADP + UTP (R00156, EC 2.7.4.6). Catalysed by nucleoside-diphosphate kinase: ndk.
(3) UTP => CTP. ATP + UTP + Ammonia <=> ADP + Orthophosphate + CTP (R00571, EC 6.3.4.2). Catalysed by CTP synthase: pyrG (PST_1555). Alternatively: ATP + UTP + L-Glutamine + H2O <=> ADP + Orthophosphate + CTP + L-Glutamate (R00573, EC 6.3.4.2). Catalysed by CTP synthase: pyrG.
(4) CTP <=> CDP. ATP + CDP <=> ADP + CTP (R00570, EC 2.7.4.6). Catalysed by nucleoside-diphosphate kinase: ndk.

Adenine ribonucleotide degradation, AMP => Urate (module M00958, complete in this genome)
(1) AMP => IMP. Reaction R00181. No gene is listed for this step.
(2) IMP => Inosine. IMP + H2O <=> Inosine + Orthophosphate (R01126, EC 3.1.3.5, 3.1.3.-). Catalysed by 5'-nucleotidase: ushA (PST_4140); 5'/3'-nucleotidase: surE (PST_1568); GMP/IMP 5'-nucleotidase: PST_0317.
(3) From the substrate of step 1: AMP => Adenosine. AMP + H2O <=> Adenosine + Orthophosphate (R00183, EC 3.1.3.5). Catalysed by 5'-nucleotidase: ushA; 5'/3'-nucleotidase: surE.
(4) Adenosine => Inosine. Adenosine + H2O <=> Inosine + Ammonia (R01560, EC 3.5.4.4). Catalysed by purine-nucleoside/S-methyl-5'-thioadenosine phosphorylase / adenosine deaminase: PST_3641.
(5) Inosine <=> Hypoxanthine. Inosine + Orthophosphate <=> Hypoxanthine + alpha-D-Ribose 1-phosphate (R01863, EC 2.4.2.1). Catalysed by purine-nucleoside/S-methyl-5'-thioadenosine phosphorylase / adenosine deaminase: PST_3641.
(6) Hypoxanthine => Xanthine. Hypoxanthine + NAD+ + H2O <=> Xanthine + NADH + H+ (R01768, EC 1.17.1.4). Catalysed by xanthine dehydrogenase YagR molybdenum-binding subunit: PST_0926; xanthine dehydrogenase YagS FAD-binding subunit: PST_0925; xanthine dehydrogenase small subunit: xdhA (PST_3081); xanthine dehydrogenase large subunit: xdhB (PST_3082); xanthine dehydrogenase YagT iron-sulfur-binding subunit: PST_0924.
(7) Xanthine => Urate. Xanthine + NAD+ + H2O <=> Urate + NADH + H+ (R02103, EC 1.17.1.4). Catalysed by xanthine dehydrogenase YagR molybdenum-binding subunit: PST_0926; xanthine dehydrogenase YagS FAD-binding subunit: PST_0925; xanthine dehydrogenase small subunit: xdhA; xanthine dehydrogenase large subunit: xdhB; xanthine dehydrogenase YagT iron-sulfur-binding subunit: PST_0924.

Adenine ribonucleotide biosynthesis, IMP => ADP,ATP (module M00049, complete in this genome)
(1) IMP => N6-(1,2-Dicarboxyethyl)-AMP. GTP + IMP + L-Aspartate <=> GDP + Orthophosphate + N6-(1,2-Dicarboxyethyl)-AMP (R01135, EC 6.3.4.4). Catalysed by adenylosuccinate synthase: purA (PST_3663).
(2) N6-(1,2-Dicarboxyethyl)-AMP => AMP. N6-(1,2-Dicarboxyethyl)-AMP <=> Fumarate + AMP (R01083, EC 4.3.2.2). Catalysed by adenylosuccinate lyase: purB (PST_2306).
(3) AMP <=> ADP. ATP + AMP <=> 2 ADP (R00127, EC 2.7.4.3). Catalysed by adenylate kinase: adk (PST_2744).
(4) ADP <=> ATP. ATP + NDP <=> ADP + Nucleoside triphosphate (R00331, EC 2.7.4.6). Catalysed by nucleoside-diphosphate kinase: ndk.

Guanine ribonucleotide degradation, GMP => Urate (module M00959, complete in this genome)
(1) GMP => Guanosine. GMP + H2O <=> Guanosine + Orthophosphate (R01227, EC 3.1.3.5, 3.1.3.-). Catalysed by 5'-nucleotidase: ushA; 5'/3'-nucleotidase: surE; GMP/IMP 5'-nucleotidase: PST_0317.
(2) Guanosine <=> Guanine. Guanosine + Orthophosphate <=> Guanine + alpha-D-Ribose 1-phosphate (R02147, EC 2.4.2.1). Catalysed by purine-nucleoside/S-methyl-5'-thioadenosine phosphorylase / adenosine deaminase: PST_3641.
(3) Guanine => Xanthine. Guanine + H2O <=> Xanthine + Ammonia (R01676, EC 3.5.4.3). Catalysed by guanine deaminase: guaD (PST_3084).
(4) Xanthine => Urate. Reaction R02103 (PST_0926, PST_0925, xdhA, xdhB, PST_0924), as in step 7 of module M00958.

Further reactions
AMP => Adenine. AMP + H2O <=> Adenine + D-Ribose 5-phosphate (R00182, EC 3.2.2.4). Catalysed by AMP nucleosidase: amn (PST_3742); pyrimidine/purine-5'-nucleotide nucleosidase: PST_0111.
Adenine <=> AMP. AMP + Diphosphate <=> Adenine + 5-Phospho-alpha-D-ribose 1-diphosphate (R00190, EC 2.4.2.7). Catalysed by adenine phosphoribosyltransferase: apt (PST_1828).
Adenine => Hypoxanthine. Adenine + H2O <=> Hypoxanthine + Ammonia (R01244, EC 3.5.4.2). Catalysed by adenine deaminase: add (PST_3608).
Hypoxanthine => IMP. IMP + Diphosphate <=> Hypoxanthine + 5-Phospho-alpha-D-ribose 1-diphosphate (R01132, EC 2.4.2.8). Catalysed by hypoxanthine phosphoribosyltransferase: hpt (PST_3174).
dGTP => Deoxyguanosine. dGTP + H2O <=> Deoxyguanosine + Triphosphate (R01856, EC 3.1.5.1). Catalysed by dGTPase: dgt (PST_1588), PST_2384.
dGMP => Deoxyguanosine. dGMP + H2O <=> Deoxyguanosine + Orthophosphate (R01968, EC 3.1.3.5). Catalysed by 5'-nucleotidase: ushA; 5'/3'-nucleotidase: surE.
Guanine => GMP. GMP + Diphosphate <=> Guanine + 5-Phospho-alpha-D-ribose 1-diphosphate (R01229, EC 2.4.2.22, 2.4.2.8). Catalysed by hypoxanthine phosphoribosyltransferase: hpt; xanthine phosphoribosyltransferase: xpt (PST_0487).
dGMP <=> dGDP. ATP + dGMP <=> ADP + dGDP (R02090, EC 2.7.4.8). Catalysed by guanylate kinase: gmk.
CMP => Cytosine. CMP + H2O <=> Cytosine + D-Ribose 5-phosphate (R00510, EC 3.2.2.10). Catalysed by pyrimidine/purine-5'-nucleotide nucleosidase: PST_0111.
Cytosine => Uracil. Cytosine + H2O <=> Uracil + Ammonia (R00974, EC 3.5.4.1). Catalysed by cytosine/creatinine deaminase: codA (PST_3570).
Uracil => UMP. UMP + Diphosphate <=> Uracil + 5-Phospho-alpha-D-ribose 1-diphosphate (R00966, EC 2.4.2.9). Catalysed by uracil phosphoribosyltransferase: upp (PST_3175); pyrimidine operon attenuation protein / uracil phosphoribosyltransferase: pyrR (PST_3958).
UMP => Uridine. UMP + H2O <=> Uridine + Orthophosphate (R00963, EC 3.1.3.5). Catalysed by 5'-nucleotidase: ushA; 5'/3'-nucleotidase: surE.
UMP => Uracil. UMP + H2O <=> Uracil + D-Ribose 5-phosphate (R12955, EC 3.2.2.10). Catalysed by pyrimidine/purine-5'-nucleotide nucleosidase: PST_0111.
CMP => Cytidine. CMP + H2O <=> Cytidine + Orthophosphate (R00511, EC 3.1.3.5). Catalysed by 5'-nucleotidase: ushA; 5'/3'-nucleotidase: surE.
CMP <=> CDP. ATP + CMP <=> ADP + CDP (R00512, EC 2.7.4.25). Catalysed by CMP/dCMP kinase: cmk (PST_2338).
dUMP => dUDP. ATP + dUMP <=> ADP + dUDP (R02098, EC 2.7.4.9). Catalysed by dTMP kinase: tmk.
dUMP => Deoxyuridine. dUMP + H2O <=> Deoxyuridine + Orthophosphate (R02102, EC 3.1.3.5). Catalysed by 5'-nucleotidase: ushA; 5'/3'-nucleotidase: surE.
dCMP => Deoxycytidine. dCMP + H2O <=> Deoxycytidine + Orthophosphate (R01664, EC 3.1.3.5). Catalysed by 5'-nucleotidase: ushA; 5'/3'-nucleotidase: surE.
dCMP <=> dCDP. ATP + dCMP <=> ADP + dCDP (R01665, EC 2.7.4.25). Catalysed by CMP/dCMP kinase: cmk.
dCTP => dUTP. dCTP + H2O <=> dUTP + Ammonia (R02325, EC 3.5.4.13). Catalysed by dCTP deaminase: dcd (PST_1265).
dTMP => Thymidine. dTMP + H2O <=> Thymidine + Orthophosphate (R01569, EC 3.1.3.5). Catalysed by 5'-nucleotidase: ushA; 5'/3'-nucleotidase: surE.
dTMP => Thymine. dTMP + H2O <=> Thymine + 2-Deoxy-D-ribose 1-phosphate (R12956, EC 3.2.2.10). Catalysed by pyrimidine/purine-5'-nucleotide nucleosidase: PST_0111.
Thymidine <=> Thymine. Thymidine + Orthophosphate <=> Thymine + 2-Deoxy-D-ribose 1-phosphate (R01570, EC 2.4.2.4). Catalysed by thymidine phosphorylase: PST_0860.
dTTP => dTMP. dTTP + H2O <=> dTMP + Diphosphate (R11323, EC 3.6.1.9, 3.6.1.-). Catalysed by nucleoside triphosphate diphosphatase: PST_2668; nucleoside triphosphate pyrophosphatase: maf-2 (PST_1019).
Adenosine <=> Adenine. Adenosine + Orthophosphate <=> Adenine + alpha-D-Ribose 1-phosphate (R01561, EC 2.4.2.1). Catalysed by purine-nucleoside/S-methyl-5'-thioadenosine phosphorylase / adenosine deaminase: PST_3641.
Xanthine => Xanthosine 5'-phosphate. Xanthosine 5'-phosphate + Diphosphate <=> Xanthine + 5-Phospho-alpha-D-ribose 1-diphosphate (R02142, EC 2.4.2.22, 2.4.2.8). Catalysed by hypoxanthine phosphoribosyltransferase: hpt; xanthine phosphoribosyltransferase: xpt.
Xanthosine 5'-phosphate => Xanthosine. Xanthosine 5'-phosphate + H2O <=> Xanthosine + Orthophosphate (R02719, EC 3.1.3.5). Catalysed by 5'-nucleotidase: ushA; 5'/3'-nucleotidase: surE.
ATP => AMP. ATP + H2O <=> AMP + Diphosphate (R00087, EC 3.6.1.9). Catalysed by nucleoside triphosphate diphosphatase: PST_2668.
ATP => dATP. ATP + Formate <=> dATP + CO2 + H2O (R11634, EC 1.1.98.6). Catalysed by ribonucleoside-triphosphate reductase (formate): PST_3509.
GTP => GMP. GTP + H2O <=> GMP + Diphosphate (R00426, EC 3.6.1.9). Catalysed by nucleoside triphosphate diphosphatase: PST_2668.
GTP => dGTP. GTP + Formate <=> dGTP + CO2 + H2O (R11633, EC 1.1.98.6). Catalysed by ribonucleoside-triphosphate reductase (formate): PST_3509.
UTP => UMP. UTP + H2O <=> UMP + Diphosphate (R00662, EC 3.6.1.9, 3.6.1.-). Catalysed by nucleoside triphosphate diphosphatase: PST_2668; nucleoside triphosphate pyrophosphatase: maf-2; UTP pyrophosphatase: PST_0040.
UTP => dUTP. UTP + Formate <=> dUTP + CO2 + H2O (R11635, EC 1.1.98.6). Catalysed by ribonucleoside-triphosphate reductase (formate): PST_3509.
CTP => CMP. CTP + H2O <=> CMP + Diphosphate (R00515, EC 3.6.1.9, 3.6.1.-). Catalysed by nucleoside triphosphate diphosphatase: PST_2668; nucleoside triphosphate pyrophosphatase: maf-2.
CTP => dCTP. CTP + Formate <=> dCTP + CO2 + H2O (R11636, EC 1.1.98.6). Catalysed by ribonucleoside-triphosphate reductase (formate): PST_3509.
XTP => Xanthosine 5'-phosphate. XTP + H2O <=> Xanthosine 5'-phosphate + Diphosphate (R02720, EC 3.6.1.66). Catalysed by XTP/dITP diphosphohydrolase: PST_1578, PST_3973.
dIDP <=> dITP. ATP + dIDP <=> ADP + dITP (R03530, EC 2.7.4.6). Catalysed by nucleoside-diphosphate kinase: ndk.
dITP => 2'-Deoxyinosine 5'-phosphate. dITP + H2O <=> 2'-Deoxyinosine 5'-phosphate + Diphosphate (R03531, EC 3.6.1.66). Catalysed by XTP/dITP diphosphohydrolase: PST_1578, PST_3973.
2'-Deoxyinosine 5'-phosphate => Deoxyinosine. 2'-Deoxyinosine 5'-phosphate + H2O <=> Deoxyinosine + Orthophosphate (R12958, EC 3.1.3.5). Catalysed by 5'-nucleotidase: ushA; 5'/3'-nucleotidase: surE.
IDP <=> ITP. ATP + IDP <=> ADP + ITP (R00722, EC 2.7.4.6). Catalysed by nucleoside-diphosphate kinase: ndk.
dAMP <=> dADP. ATP + dAMP <=> ADP + dADP (R01547, EC 2.7.4.3). Catalysed by adenylate kinase: adk.
dAMP => Deoxyadenosine. dAMP + H2O <=> Deoxyadenosine + Orthophosphate (R02088, EC 3.1.3.5). Catalysed by 5'-nucleotidase: ushA; 5'/3'-nucleotidase: surE.

Modules complete in this genome
Adenine ribonucleotide biosynthesis, IMP => ADP,ATP (M00049)
Guanine ribonucleotide biosynthesis, IMP => GDP,GTP (M00050)
Pyrimidine ribonucleotide biosynthesis, UMP => UDP/UTP,CDP/CTP (M00052)
Deoxyribonucleotide biosynthesis, ADP/GDP/CDP/UDP => dATP/dGTP/dCTP/dUTP (M00053)
Pyrimidine deoxyribonucleotide biosynthesis, UDP => dTTP (M00938)
Guanine ribonucleotide degradation, GMP => Urate (M00959)
Adenine ribonucleotide degradation, AMP => Urate (M00958)
